A KEGG organism pathway
Organism: Pseudonocardia sp. HH130629-09 (Prokaryotes > Bacteria > Actinomycetota > Pseudonocardia)
Genes are placed on KEGG's reference pathway by orthology. The organism may not use every step.

Reactions
3-Hydroxy-3-(4-methylpent-3-en-1-yl)glutaryl-CoA => 7-Methyl-3-oxo-6-octenoyl-CoA. 3-Hydroxy-3-(4-methylpent-3-en-1-yl)glutaryl-CoA <=> 7-Methyl-3-oxo-6-octenoyl-CoA + Acetate (R08090, EC 4.1.3.4). Catalysed by hydroxymethylglutaryl-CoA lyase: XF36_01955, XF36_12630.
7-Methyl-3-oxo-6-octenoyl-CoA => 5-Methylhex-4-enoyl-CoA. 7-Methyl-3-oxo-6-octenoyl-CoA + CoA <=> 5-Methylhex-4-enoyl-CoA + Acetyl-CoA (R08091, EC 2.3.1.16). Catalysed by acetyl-CoA acyltransferase: XF36_12265, XF36_03875, XF36_18330.
(2E)-5-Methylhexa-2,4-dienoyl-CoA => 3-Hydroxy-5-methylhex-4-enoyl-CoA. (2E)-5-Methylhexa-2,4-dienoyl-CoA + H2O <=> 3-Hydroxy-5-methylhex-4-enoyl-CoA (R08093, EC 4.2.1.17). Catalysed by enoyl-CoA hydratase: XF36_04540, XF36_00740, XF36_19155; 3-hydroxyacyl-CoA dehydrogenase / enoyl-CoA hydratase / 3-hydroxybutyryl-CoA epimerase: XF36_22005.
3-Hydroxy-5-methylhex-4-enoyl-CoA => 5-Methyl-3-oxo-4-hexenoyl-CoA. 3-Hydroxy-5-methylhex-4-enoyl-CoA + NAD+ <=> 5-Methyl-3-oxo-4-hexenoyl-CoA + NADH + H+ (R08094, EC 1.1.1.35). Catalysed by 3-hydroxyacyl-CoA dehydrogenase / enoyl-CoA hydratase / 3-hydroxybutyryl-CoA epimerase: XF36_22005.
5-Methyl-3-oxo-4-hexenoyl-CoA => 3-Methylcrotonyl-CoA. 5-Methyl-3-oxo-4-hexenoyl-CoA + CoA <=> 3-Methylcrotonyl-CoA + Acetyl-CoA (R08095, EC 2.3.1.16). Catalysed by acetyl-CoA acyltransferase: XF36_12265, XF36_03875, XF36_18330.
cis-2-Methyl-5-isopropylhexa-2,5-dienoyl-CoA => 3-Hydroxy-2,6-dimethyl-5-methylene-heptanoyl-CoA. cis-2-Methyl-5-isopropylhexa-2,5-dienoyl-CoA + H2O <=> 3-Hydroxy-2,6-dimethyl-5-methylene-heptanoyl-CoA (R06411, EC 4.2.1.17). Catalysed by enoyl-CoA hydratase: XF36_04540, XF36_00740, XF36_19155; 3-hydroxyacyl-CoA dehydrogenase / enoyl-CoA hydratase / 3-hydroxybutyryl-CoA epimerase: XF36_22005.
trans-2-Methyl-5-isopropylhexa-2,5-dienoyl-CoA => 3-Hydroxy-2,6-dimethyl-5-methylene-heptanoyl-CoA. trans-2-Methyl-5-isopropylhexa-2,5-dienoyl-CoA + H2O <=> 3-Hydroxy-2,6-dimethyl-5-methylene-heptanoyl-CoA (R06412, EC 4.2.1.17). Catalysed by enoyl-CoA hydratase: XF36_04540, XF36_00740, XF36_19155; 3-hydroxyacyl-CoA dehydrogenase / enoyl-CoA hydratase / 3-hydroxybutyryl-CoA epimerase: XF36_22005.
Links (R)-(+)-Citronellal and Citronellate. (R)-(+)-Citronellal + NAD+ + H2O <=> Citronellate + NADH + H+ (R08087, EC 1.2.1.-). Catalysed by citronellol/citronellal dehydrogenase: XF36_10795.
Links (S)-(-)-Citronellal and Citronellate. (S)-(-)-Citronellal + NAD+ + H2O <=> Citronellate + NADH + H+ (R08096, EC 1.2.1.-). Catalysed by citronellol/citronellal dehydrogenase: XF36_10795.
Links beta-Citronellol and (R)-(+)-Citronellal. beta-Citronellol + NAD+ <=> (R)-(+)-Citronellal + NADH + H+ (R10125, EC 1.1.1.-). Catalysed by citronellol/citronellal dehydrogenase: XF36_10795.
Links (-)-Citronellol and (S)-(-)-Citronellal. (-)-Citronellol + NAD+ <=> (S)-(-)-Citronellal + NADH + H+ (R10126, EC 1.1.1.-). Catalysed by citronellol/citronellal dehydrogenase: XF36_10795.

Name of this pathway: Pinene, camphor and geraniol degradation - Pseudonocardia sp. HH130629-09
KEGG pathway pseh00907
Class: Metabolism > Metabolism of terpenoids and polyketides
